# Cardiolipin Biosynthesis CL(14:1(11Z)/18:1(9Z)/20:1(11Z)/20:1(11Z)) (SMP0009461, PW010319)

Organism: Saccharomyces cerevisiae
Category: Metabolic

## Summary
The biosynthesis of cardiolipin (CL) begins in the endoplasmic reticulum. Glycerone phosphate interacts with an NADPH resulting in the release of NADP and glycerol 3-phosphate. Glycerol 3-phosphate reacts with glycerol-3-phosphate O-acyltransferase resulting in the release of 1-acyl-sn-glycerol 3-phosphate (lysophosphatidic acid or LysoPA). The resulting compound reacts with an acyl-CoA via lysophosphatidate acyltransferase, resulting in the release of a phosphatidic acid (PA or 1,2-diacyl-sn-glycerol 3-phosphate). Phosphatidic acid is transported to the mitochondrial outer membrane. Once in, it gets transported into the mitochondrial inner membrane. The phosphatidic acid reacts with cytidine triphosphate through a phosphatidate cytidyltransferase resulting in the release of a CDP-diacylglycerol (CDP-DG). The resulting compound reacts with a glycerol 3-phosphate through a CDP-diacylglycerol-glycerol-3-phosphate 3-phosphatidyltransferase resulting in the release of cytidine monophosphate and phosphatidylglycerophosphate (PGP). PGP reacts with phosphatidylglycerophosphatase GEP4 resulting in the release of phosphatidylglycerol (PG). PG reacts with a CDP-DG through a cardiolipin synthase resulting in the release of CL and cytidine monophosphate. Cardiolipin remodelling begins with the removal of an acyl chain to form 1-monolysocardiolipin (1-MLCL) via the lipase Cld1p. This is followed by the enzyme Taz1p transferring an acyl chain from a phospholipid (e.g. phosphatidylcholine) to reform cardiolipin.

## Proteins
Glycerol-3-phosphate O-acyltransferase 2 (GPT2, P36148); Glycerol-3-phosphate O-acyltransferase 1 (SCT1, P32784); acyl-CoA:lyso-phospholipid acyltransferase (ALE1, Q08548); Probable 1-acyl-sn-glycerol-3-phosphate acyltransferase (SLC1, P33333); Lipase 4 (TGL4, P36165); Lysophosphatidic acid:oleoyl-CoA acyltransferase 1 (LOA1, Q06508); Lipase 5 (TGL5, Q12043); CDP-diacylglycerol--glycerol-3-phosphate 3-phosphatidyltransferase (PGS1, P25578); Phosphatidate cytidylyltransferase, mitochondrial (TAM41, P53230); Phosphatidylglycerophosphatase GEP4, mitochondrial (GEP4, P38812); Protein UPS1, mitochondrial (UPS1, Q05776); Mitochondrial distribution and morphology protein 34 (MDM34, P53083); Phosphatidate cytidylyltransferase (CDS1, P38221); Mitochondrial distribution and morphology protein 35 (MDM35, O60200); Maintenance of mitochondrial morphology protein 1 (MMM1, P41800); Mitochondrial distribution and morphology protein 10 (MDM10, P18409); Mitochondrial distribution and morphology protein 12 (MDM12, Q92328); Cardiolipin synthase (CMP-forming) (CRD1, Q07560); lipase Cldp1 (CENPK1137D_3078, N1P9W4); transacylase Taz1p (CENPK1137D_1833, N1NWI7)

## Metabolites
(2E)-Hexadecenoyl-CoA; 1-MLCL(0:0/16:0/16:0/16:0); 1-palmitoylglycerol 3-phosphate; 2-MLCL(16:0/16:0/16:0/0:0); CDP-DG(14:1(11Z)/18:1(9Z)); CDP-DG(20:1(11Z)/20:1(11Z)); CL(14:1(11Z)/18:1(9Z)/20:1(11Z)/20:1(11Z)); Coenzyme A; Cytidine monophosphate; Cytidine triphosphate; Glycerol 3-phosphate; Glycerone phosphate; Hydrogen Ion; NADP; NADPH; PA(14:1(11Z)/18:1(9Z)); PG(14:1(11Z)/18:1(9Z)); PGP(14:1(11Z)/18:1(9Z)); Palmityl-CoA; Phosphate; Pyrophosphate; Water

## Reactions
1. Hydrogen Ion + Glycerone phosphate + NADPH => NADP + Glycerol 3-phosphate
2. (2E)-Hexadecenoyl-CoA + Glycerol 3-phosphate => Coenzyme A + 1-palmitoylglycerol 3-phosphate; catalysed by Glycerol-3-phosphate O-acyltransferase (GPT2, SCT1)
3. Palmityl-CoA + 1-palmitoylglycerol 3-phosphate => Coenzyme A + PA(14:1(11Z)/18:1(9Z)); catalysed by oleoyl-CoA: lysophosphatidate acyltransferase (LOA1, ALE1, TGL4, SLC1, TGL5)
4. Transport: PA(14:1(11Z)/18:1(9Z)) [Endoplasmic Reticulum] => PA(14:1(11Z)/18:1(9Z)) [Mitochondrial Outer Membrane]; transporter: ERMES COMPLEX (MMM1, MDM12, MDM10, MDM34)
5. Transport: PA(14:1(11Z)/18:1(9Z)) [Mitochondrial Outer Membrane] => PA(14:1(11Z)/18:1(9Z)) [Inner Membrane]; transporter: Ups1/Mdm35p heterodimer (UPS1, MDM35)
6. Cytidine triphosphate + Hydrogen Ion + PA(14:1(11Z)/18:1(9Z)) => Pyrophosphate + CDP-DG(14:1(11Z)/18:1(9Z)); catalysed by Phosphatidate cytidylyltransferase (CDS1, TAM41); EC 2.7.7.41
7. CDP-DG(14:1(11Z)/18:1(9Z)) + Glycerol 3-phosphate => Cytidine monophosphate + Hydrogen Ion + PGP(14:1(11Z)/18:1(9Z)); catalysed by CDP-diacylglycerol--glycerol-3-phosphate 3-phosphatidyltransferase (PGS1); EC 2.7.8.5
8. Water + PGP(14:1(11Z)/18:1(9Z)) => PG(14:1(11Z)/18:1(9Z)) + Phosphate; catalysed by Phosphatidylglycerophosphatase GEP4, mitochondrial (GEP4); EC 3.1.3.27
9. CDP-DG(20:1(11Z)/20:1(11Z)) + PG(14:1(11Z)/18:1(9Z)) => Cytidine monophosphate + CL(14:1(11Z)/18:1(9Z)/20:1(11Z)/20:1(11Z)) + Hydrogen Ion; catalysed by Cardiolipin synthase (CMP-forming) (CRD1); EC 2.7.8.41
10. CL(14:1(11Z)/18:1(9Z)/20:1(11Z)/20:1(11Z)) => CL(14:1(11Z)/18:1(9Z)/20:1(11Z)/20:1(11Z)) (the change is not specified)
11. CL(14:1(11Z)/18:1(9Z)/20:1(11Z)/20:1(11Z)) => 1-MLCL(0:0/16:0/16:0/16:0); catalysed by lipase Cldp1 (CENPK1137D_3078)
12. 1-MLCL(0:0/16:0/16:0/16:0) => 2-MLCL(16:0/16:0/16:0/0:0)
13. 2-MLCL(16:0/16:0/16:0/0:0) => 2-MLCL(16:0/16:0/16:0/0:0) (the change is not specified)
14. 2-MLCL(16:0/16:0/16:0/0:0) => CL(14:1(11Z)/18:1(9Z)/20:1(11Z)/20:1(11Z)); catalysed by transacylase Taz1p (CENPK1137D_1833)